CG (cumbof/muODE): uracil degradation I (reductive)
Organism: an organism or community that the file does not name
11 reactions and 5 genes.

reaction | equation | compartment | EC | gene rule | PMID
5,6-Dihydrouracil:NADP+ oxidoreductase | NADP + Hydrouracil ⇌ H+ + NADPH + Uracil | cytosol | 1.3.1.2 | CP102272_1_3076 | -
5,6-Dihydrothymine:NADP+ oxidoreductase | NADP + Dihydrothymine ⇌ H+ + NADPH + Thymine | cytosol | 1.3.1.2 | CP102272_1_3076 | -
5,6-Dihydrouracil amidohydrolase | H2O + Hydrouracil → H+ + 3-Ureidopropanoate | cytosol | 3.5.2.2 | CP102272_1_1656 or CP102272_1_3588 or CP102272_1_5026 | -
N-Carbamoyl-beta-alanine amidohydrolase | H2O + 2 H+ + 3-Ureidopropanoate → CO2 + NH3 + beta-Alanine | cytosol | 3.5.1.6 | CP102272_1_3112 | -
5,6-Dihydrothymine amidohydrolase | H2O + Dihydrothymine ⇌ H+ + 3-Ureidoisobutyrate | cytosol | 3.5.2.2 | CP102272_1_1656 or CP102272_1_3588 or CP102272_1_5026 | -
3-Ureidoisobutyrate amidohydrolase | H2O + 2 H+ + 3-Ureidoisobutyrate → CO2 + NH3 + 3-Aminoisobutanoate | cytosol | 3.5.1.6 | CP102272_1_3112 | -
3-Ureidoisobutyrate amidohydrolase | H2O + 2 H+ + 3-Ureidoisobutyrate → CO2 + NH3 + D-3-Amino-isobutanoate | cytosol | 3.5.1.6 | CP102272_1_3112 | -
3-Ureidoisobutyrate amidohydrolase | H2O + 2 H+ + 3-Ureidoisobutyrate → CO2 + NH3 + L-3-Amino-isobutyrate | cytosol | 3.5.1.6 | CP102272_1_3112 | -
5,6-dihydro-5-fluorouracil:NADP+ 5-oxidoreductase | H+ + NADPH + 5-FU ⇌ NADP + 5-Fluorodihydrouracil | cytosol | 1.3.1.2 | CP102272_1_3076 | -
5,6-dihydro-5-fluorouracil amidohydrolase | H2O + 5-Fluorodihydrouracil ⇌ H+ + 2-Fluoro-3-ureidopropionic acid | cytosol | 3.5.2.2 | CP102272_1_1656 or CP102272_1_3588 or CP102272_1_5026 | -
alpha-fluoro-beta-ureidopropionic acid amidohydrolase | H2O + 2 H+ + 2-Fluoro-3-ureidopropionic acid → CO2 + NH3 + alpha-Fluoro-beta-alanine | cytosol | 3.5.1.6 | CP102272_1_3112 | -

Genes: CP102272_1_3112, CP102272_1_3076, CP102272_1_1656, CP102272_1_3588, CP102272_1_5026